One subsystem of 1295140.4 (emmamglass/Bacterial_Pathogens_GENRE_Database), a genome-scale metabolic model of Haemophilus influenzae CGSHiCZ412602: 18 reactions and 18 genes.
The model file names no subsystems; reactions are grouped by the subsystem or pathway that their identifiers have in BiGG, VMH, KEGG or MetaCyc, so a group may be only a fragment of its pathway.
Gene identifiers with a prefix, such as aaxa:NCTC10138_00181, appear to be sequence matches in KEGG and can belong to other species.

- Chitobiose + H2O ⇌ 2 N-Acetyl-beta-D-glucosamine in the cytosol. chitobiose N-acetylglucosaminohydrolase (EC 3.2.1.52), encoded by aaxa:NCTC10138_00181 or hia:H733_0686 or hia:H733_1478 or gdj:Gdia_1396.
- ATP + N-Acetyl-beta-D-glucosamine ⇌ ADP + H+ + N-Acetyl-D-glucosamine 6-phosphate in the cytosol. Atp:N-Acetyl-D-Glucosamine 6-Phosphotransferase (EC 2.7.1.59), encoded by hiz:R2866_0407.
- N-Acetyl-D-glucosamine 6-phosphate + H2O ⇌ D-Glucosamine phosphate + Acetate in the cytosol. N-Acetyl-D-glucosamine-6-phosphate amidohydrolase (EC 3.5.1.25), encoded by hia:H733_0024.
- D-Glucosamine phosphate ⇌ D-Glucosamine1-phosphate in the cytosol. Phosphoglucosamine Mutase (EC 5.4.2.10), encoded by hia:H733_0976.
- D-Glucosamine1-phosphate + Acetyl-CoA → CoA + H+ + N-Acetyl-D-glucosamine1-phosphate in the cytosol. Glucosamine-1-Phosphate N-Acetyltransferase (EC 2.3.1.157), encoded by hiq:CGSHiGG_06470.
- N-Acetyl-D-glucosamine1-phosphate + UTP ⇌ PPi + UDP-N-acetylglucosamine in the cytosol. Udp-N-Acetylglucosamine Diphosphorylase (EC 2.7.7.23), encoded by hiq:CGSHiGG_06470.
- Phosphoenolpyruvate + UDP-N-acetylglucosamine → UDP-N-acetylglucosamine enolpyruvate + Phosphate in the cytosol. Phosphoenolpyruvate:Udp-N-Acetyl-D-Glucosamine 1-Carboxyvinyl-Transferase (EC 2.5.1.7), encoded by hiz:R2866_1319 or mpli:E1742_16830.
- NADP + UDP-MurNAc ⇌ NADPH + H+ + UDP-N-acetylglucosamine enolpyruvate in the cytosol. UDP-N-acetylmuramate:NADP+ oxidoreductase (EC 1.1.1.158, 1.3.1.98), encoded by hia:H733_0163.
- UDP-MurNAc + NAD ⇌ NADH + H+ + UDP-N-acetylglucosamine enolpyruvate in the cytosol. UDP-N-acetylmuramate:NADP+ oxidoreductase (EC 1.1.1.158, 1.3.1.98), encoded by hia:H733_0163.
- H2O + D-Glucosamine phosphate ⇌ NH3 + 6-O-phosphonato-beta-D-fructofuranose in the cytosol. D-Glucosamine-6-Phosphate Aminohydrolase (Ketol Isomerizing) (EC 3.5.99.6), encoded by hia:H733_0025.
- N-Acetyl-D-glucosamine 6-phosphate ⇌ N-Acetylmannosamine 6-phosphate in the cytosol. N-Acetyl-D-glucosamine 6-phosphate 2-epimerase (EC 5.1.3.9), encoded by hie:R2846_0492.
- ATP + N-Acetyl-D-mannosamine ⇌ ADP + H+ + N-Acetylmannosamine 6-phosphate in the cytosol. ATP:N-acyl-D-mannosamine 6-phosphotransferase (EC 2.7.1.60), encoded by hin:HI0144.
- 5-acetamido-3,5-dideoxy-D-glycero-beta-D-galacto-non-2-ulopyranosonate + CTP → CMP-N-acetylneuraminate + PPi + H+ in the cytosol. CTP:N-acetylneuraminate cytidylyltransferase (EC 2.7.7.43), encoded by hia:H733_0891.
- NeuNGc + CTP → CMP-NeuNGc + PPi + H+ in the cytosol. Ctp:N-Glycoloylneuraminate Cytidylyltransferase (EC 2.7.7.43), encoded by hia:H733_0891.
- 5-acetamido-3,5-dideoxy-D-glycero-beta-D-galacto-non-2-ulopyranosonate ⇌ N-Acetyl-D-mannosamine + Pyruvate in the cytosol. N-Acetylneuraminate pyruvate-lyase (N-acetyl-D-mannosamine-forming) (EC 4.1.3.3), encoded by hit:NTHI0228.
- N-Acetylmuramate + Protein N-pros-phosphohistidine ⇌ 2-acetamido-3-O-[(1R)-1-carboxylatoethyl]-2-deoxy-6-O-phosphonato-beta-D-glucopyranose + Protein histidine in the cytosol. Protein-N(pai)-phosphohistidine:sugar N(pai)-phosphotransferase (EC 2.7.1.69), encoded by hia:H733_0770.
- CDP-4-dehydro-3,6-dideoxy-D-glucose + H2O + NAD ⇌ CDP-4-dehydro-6-deoxy-D-glucose + NADH + H+ in the cytosol. CDP-4-dehydro-3,6-dideoxy-D-glucose:NAD+ 3-oxydoreductase (EC 1.17.1.1), encoded by pfl:PFL_5093.
- H2O + NADP + CDP-4-dehydro-3,6-dideoxy-D-glucose ⇌ NADPH + H+ + CDP-4-dehydro-6-deoxy-D-glucose in the cytosol. CDP-4-dehydro-3,6-dideoxy-D-glucose:NADP+ 3-oxydoreductase (EC 1.17.1.1), encoded by pfl:PFL_5093.

Subsystem: Amino sugar and nucleotide sugar metabolism